One subsystem of AGORA2 Lactobacillus rhamnosus HN001, a genome-scale metabolic model of Lactobacillus rhamnosus HN001, version 2.01: 8 reactions and 11 genes.
Reactions are grouped by the subsystem they have in other AGORA2 strains.

1. Glycoaldehyde:CO2 ligase, EC 4.1.1.40
   CO2 + glycolaldehyde -> H+ + 3-hydroxypyruvate  (cytoplasm)
   Genes: WP_005684845.1 or LRH_RS10165 or LRH_RS10170 or LRH_RS07005

2. hydroxypyruvate isomerase, EC 5.3.1.22
   3-hydroxypyruvate <-> 2-Hydroxy-3-oxopropanoate  (cytoplasm)
   Genes: lacB or lacA

3. tartronate semialdehyde reductase irreversible
   2-Hydroxy-3-oxopropanoate + H+ + NADH -> D-glycerate + NAD+  (cytoplasm)
   Genes: LRH_RS08175 or LRH_RS08175

4. Glycerate Kinase, EC 2.7.1.165, 2.7.1.31
   ATP + D-glycerate -> D-Glycerate 2-phosphate + ADP + H+  (cytoplasm)
   Genes: LRH_RS12650 or WP_005684209.1

5. tartronate semialdehyde reductase, NADP, EC 1.1.1.60
   2-Hydroxy-3-oxopropanoate + H+ + NADPH <-> D-glycerate + NADP+  (cytoplasm)
   Genes: LRH_RS08175 or LRH_RS08175

6. Glycolate dehydrogenase (NAD), EC 1.1.1.26
   glyoxylate + H+ + NADH -> glycolate + NAD+  (cytoplasm)
   Genes: (LRH_RS08460 and LRH_RS08460) or LRH_RS08460

7. Glycolate Dehydrogenase (NADP), EC 1.1.1.79
   glyoxylate + H+ + NADPH -> glycolate + NADP+  (cytoplasm)
   Genes: LRH_RS08460 and LRH_RS08460

8. Phosphoglycolate Phosphatase, EC 3.1.3.18
   2-phosphonatoglycolate(3-) + H2O -> glycolate + phosphate  (cytoplasm)
   Genes: LRH_RS07670

Genes: WP_005684845.1, LRH_RS10165, LRH_RS10170, LRH_RS07005, LRH_RS12650, WP_005684209.1, LRH_RS08460, lacB, lacA, LRH_RS07670, LRH_RS08175

Subsystem: Glyoxylate and dicarboxylate metabolism